Bacteroides sp. D2 (cgj-tang/MAMBO_MCMC_run): Folate Metabolism
Organism: Bacteroides sp. D2
19 reactions and 19 genes.
The model file names no subsystems; reactions are grouped by the subsystem or pathway that their identifiers have in BiGG, VMH, KEGG or MetaCyc, so a group may be only a fragment of its pathway.

1. alkaline phosphatase (Dihydroneopterin), EC 3.1.3.1
   7,8-dihydroneopterin 3'-triphosphate(4-) + 3 H2O -> Dihydroneopterin + 2 H+ + 3 phosphate  (cytosol)
   Genes: 0000000.0.peg.1159 [g20] or 0000000.0.peg.2573 [g21]

2. dihydroneopterin aldolase, EC 4.1.2.25
   Dihydroneopterin -> 6-hydroxymethyl dihydropterin + glycolaldehyde  (cytosol)
   Genes: 556259.3.peg.3904 [g265]

3. Glycolaldehyde dehydrogenase, EC 1.2.1.21
   glycolaldehyde + H2O + NAD+ -> glycolate + 2 H+ + NADH  (cytosol)

4. Meso-diaminopimelate D-dehydrogenase, EC 1.4.1.16
   meso-2,6-Diaminoheptanedioate + H2O + NADP+ <-> H+ + L-2-Amino-6-oxopimelate + NADPH + Ammonium  (cytosol)
   Genes: 556259.3.peg.3751 [g244]

5. dihydrofolate reductase, EC 1.5.1.3
   7,8-Dihydrofolate + NADP+ <-> Folate + NADPH  (cytosol)
   Genes: 0000000.0.peg.139 [g259] or 0000000.0.peg.3774 [g260] or 0000000.0.peg.759 [g261]

6. Formiminotetrahydrofolate cyclodeaminase (EC 4.3.1.4), EC 3.2.1.18
   5-Formiminotetrahydrofolate + 2 H+ <-> 5,10-Methenyltetrahydrofolate + Ammonium  (cytosol)
   Genes: 0000000.0.peg.5181 [g324]

7. methenyltetrahydrofolate cyclohydrolase, EC 3.5.4.9
   H2O + 5,10-Methenyltetrahydrofolate <-> 10-Formyltetrahydrofolate + H+  (cytosol)
   Genes: 0000000.0.peg.3298 [g550] or 0000000.0.peg.4553 [g330]

8. folylpolyglutamate synthetase (10fthf), EC 6.3.2.17
   10-Formyltetrahydrofolate + ATP + 4 L-glutamate(1-) -> 10-formyltetrahydrofolate-[Glu](5) + ADP + 3 H2O + H+ + phosphate  (cytosol)
   Genes: 0000000.0.peg.3604 [g262]

9. formyltetrahydrofolate deformylase, EC 3.5.1.10
   10-Formyltetrahydrofolate + H2O -> Formate + H+ + 5,6,7,8-Tetrahydrofolate  (cytosol)
   Genes: 0000000.0.peg.3545 [g329]

10. Formate-tetrahydrofolate ligase, EC 6.3.2.17
   ATP + Formate + 5,6,7,8-Tetrahydrofolate -> 10-Formyltetrahydrofolate + ADP + phosphate  (cytosol)
   Genes: 0000000.0.peg.4553 [g330]

11. folylpolyglutamate synthetase, EC 6.3.2.17
   ATP + 4 L-glutamate(1-) + 5,6,7,8-Tetrahydrofolate -> pentaglutamyl folate (THF) + ADP + 3 H2O + H+ + phosphate  (cytosol)
   Genes: 556259.3.peg.3604 [g325]

12. TetrahydrofolateL-glutamate gamma-ligase (ADP-forming), EC 6.3.2.17
   ATP + L-glutamate(1-) + 5,6,7,8-Tetrahydrofolate -> ADP + H+ + phosphate + Tetrahydrofolyl-[Glu](2)  (cytosol)
   Genes: 0000000.0.peg.3604 [g262]

13. Glutamate formiminotransferase (EC 2.1.2.5) @ Glutamate formyltransferase
   5-Formiminotetrahydrofolate + L-glutamate(1-) <-> N-Formimidoyl-L-glutamate + H+ + 5,6,7,8-Tetrahydrofolate  (cytosol)
   Genes: 0000000.0.peg.5179 [g378]

14. methylenetetrahydrofolate dehydrogenase (NADP), EC 1.5.1.5
   5,10-Methylenetetrahydrofolate + NADP+ <-> 5,10-Methenyltetrahydrofolate + NADPH  (cytosol)
   Genes: 0000000.0.peg.3298 [g550]

15. 5-formethyltetrahydrofolate cyclo-ligase, EC 6.3.3.2
   5-formyltetrahydrofolate(2-) + ATP -> ADP + 5,10-Methenyltetrahydrofolate + phosphate  (cytosol)
   Genes: 0000000.0.peg.1250 [g328]

16. 2-amino-4-hydroxy-6-hydroxymethyldihydropteridine diphosphokinase, EC 2.7.6.3
   2-Amino-4-hydroxy-6-hydroxymethyl-7,8-dihydropteridine + ATP -> 2-Amino-4-hydroxy-6-hydroxymethyl-7,8-dihydropteridine diphosphate + AMP + H+  (cytosol)
   Genes: 0000000.0.peg.1874 [g426] or 0000000.0.peg.4592 [g427]

17. dihydropteroate synthase, EC 2.5.1.15
   2-Amino-4-hydroxy-6-hydroxymethyl-7,8-dihydropteridine diphosphate + 4-Aminobenzoate -> Dihydropteroate + Diphosphate  (cytosol)
   Genes: 0000000.0.peg.2615 [g271]

18. methylenetetrahydrofolate reductase NADPH2, EC 1.5.1.20
   5-Methyltetrahydrofolate + NADP+ <-> 2 H+ + 5,10-Methylenetetrahydrofolate + NADPH  (cytosol)
   Genes: 0000000.0.peg.1782 [g531]

19. 5-methyltetrahydrofolate:NAD+ oxidoreductase One carbon pool by folate / Methane metabolism EC:1.5.1.20
   5-Methyltetrahydrofolate + NAD+ <-> 2 H+ + 5,10-Methylenetetrahydrofolate + NADH  (cytosol)
   Genes: 0000000.0.peg.1782 [g531]